Pathway: Homologous recombination - Bacillus subtilis subsp. subtilis JH642
KEGG pathway bsul03440
Organism: Bacillus subtilis subsp. subtilis JH642 (Prokaryotes > Bacteria > Bacilli > Bacillus)
Projected from a reference pathway through KEGG orthologs, so not all of it need apply to this organism.
Class: Genetic Information Processing > Replication and repair

Homologous recombination (HR) is essential for the accurate repair of DNA double-strand breaks (DSBs), potentially lethal lesions. HR takes place in the late S-G2 phase of the cell cycle and involves the generation of a single-stranded region of DNA, followed by strand invasion, formation of a Holliday junction, DNA synthesis using the intact strand as a template, branch migration and resolution. It is investigated that RecA/Rad51 family proteins play a central role. The breast cancer susceptibility protein Brca2 and the RecQ helicase BLM (Bloom syndrome mutated) are tumor suppressors that maintain genome integrity, at least in part, through HR.

Genes
* pnpA (BSUA_01801): polynucleotide phosphorylase [K00962; EC 2.7.7.8]
* dnaC (BSUA_04295): replicative DNA helicase [K02314; EC 5.6.2.3]
* xkdC (BSUA_01363): DNA replication protein DnaC [K02315]
* dnaG (BSUA_02698): DNA primase [K02316; EC 2.7.7.101]
* polA (BSUA_03097): DNA polymerase I [K02335; EC 2.7.7.7]
* yorL (BSUA_02191): DNA polymerase; phage SPbeta [K02337; EC 2.7.7.7]
* dnaE (BSUA_03111): DNA polymerase III DnaE [K02337; EC 2.7.7.7]
* dnaN (BSUA_00002): DNA polymerase III subunit beta [K02338; EC 2.7.7.7]
* holA (BSUA_02733): DNA polymerase III subunit delta [K02340; EC 2.7.7.7]
* holB (BSUA_00042): DNA polymerase III subunit delta' [K02341; EC 2.7.7.7]
* dnaX (BSUA_00025): DNA polymerase III subunits gamma and tau [K02343; EC 2.7.7.7]
* ssbB (BSUA_03865): single-strand DNA-binding protein [K03111]
* ssbA (BSUA_04344): single-strand DNA-binding protein [K03111]
* dnaB (BSUA_03087): replication initiation and membrane attachment protein [K03346]
* sbcC (BSUA_01162): DNA repair protein SbcC/Rad50 [K03546]
* sbcD (BSUA_01161): DNA repair protein SbcD/Mre11 [K03547]
* ruvA (BSUA_02959): holliday junction DNA helicase RuvA [K03550]
* ruvB (BSUA_02958): Holliday junction DNA helicase RuvB [K03551; EC 5.6.2.4]
* recA (BSUA_01825): recombination protein RecA [K03553]
* recX (BSUA_00926): regulatory protein [K03565]
* yrrC (BSUA_02932): exonuclease with DNA/RNA helicase motif [K03581; EC 3.1.11.5]
* recO (BSUA_02704): DNA repair protein RecO (recombination protein O) [K03584]
* recF (BSUA_00004): DNA replication and repair protein RecF [K03629]
* recN (BSUA_02599): DNA repair protein RecN (Recombination protein N) [K03631]
* yocI (BSUA_02068): ATP-dependent nucleic acid helicase [K03654; EC 5.6.2.4]
* recQ (BSUA_02471): ATP-dependent DNA helicase [K03654; EC 5.6.2.4]
* recG (BSUA_01718): ATP-dependent DNA helicase RecG [K03655; EC 5.6.2.4]
* pcrA (BSUA_00732): ATP-dependent DNA helicase [K03657; EC 5.6.2.4]
* yjcD (BSUA_01285): ATP-dependent DNA helicase [K03657; EC 5.6.2.4]
* helD (BSUA_03573): DNA 3'-5' helicase IV [K03657; EC 5.6.2.4]
* recU (BSUA_02398): recombination protein U [K03700]
* polC (BSUA_01790): DNA polymerase III PolC [K03763; EC 2.7.7.7]
* priA (BSUA_01702): primosome assembly protein PriA [K04066; EC 5.6.2.4]
* recR (BSUA_00027): recombination protein RecR [K06187]
* yorK (BSUA_02192): single-stranded-DNA-specific exonuclease [K07462; EC 3.1.-.-]
* recJ (BSUA_02946): single-stranded-DNA-specific exonuclease [K07462; EC 3.1.-.-]
* dnaI (BSUA_03086): primosomal protein DnaI [K11144]
* addA (BSUA_01160): ATP-dependent deoxyribonuclease subunit A [K16898; EC 5.6.2.4, 3.1.-.-]
* addB (BSUA_01159): ATP-dependent deoxyribonuclease subunit B [K16899; EC 5.6.2.4, 3.1.-.-]
